# Cardiolipin Biosynthesis CL(i-12:0/13:0/14:0/22:0) (SMP0227881)

Organism: Homo sapiens
Category: Metabolite Pathway / Metabolic

## Summary
Cardiolipin (CL) is an important component of the inner mitochondrial membrane where it constitutes about 20% of the total lipid composition. It is essential for the optimal function of numerous enzymes that are involved in mitochondrial energy metabolism (Wikipedia). Cardiolipin biosynthesis occurs mainly in the mitochondria, but there also exists an alternative synthesis route for CDP-diacylglycerol that takes place in the endoplasmic reticulum. This second route may supplement this pathway. All membrane-localized enzymes are coloured dark green in the image. First, dihydroxyacetone phosphate (or glycerone phosphate) from glycolysis is used by the cytosolic enzyme glycerol-3-phosphate dehydrogenase [NAD(+)] to synthesize sn-glycerol 3-phosphate. Second, the mitochondrial outer membrane enzyme glycerol-3-phosphate acyltransferase esterifies an acyl-group to the sn-1 position of sn-glycerol 3-phosphate to form 1-acyl-sn-glycerol 3-phosphate (lysophosphatidic acid or LPA). Third, the enzyme 1-acyl-sn-glycerol-3-phosphate acyltransferase converts LPA into phosphatidic acid (PA or 1,2-diacyl-sn-glycerol 3-phosphate) by esterifying an acyl-group to the sn-2 position of the glycerol backbone. PA is then transferred to the inner mitochondrial membrane to continue cardiolipin synthesis. Fourth, magnesium-dependent phosphatidate cytidylyltransferase catalyzes the conversion of PA into CDP-diacylglycerol. Fifth, CDP-diacylglycerol--glycerol-3-phosphate 3-phosphatidyltransferase synthesizes phosphatidylglycerophosphate (PGP). Sixth, phosphatidylglycerophosphatase and protein-tyrosine phosphatase dephosphorylates PGP to form phosphatidylglycerol (PG). Last, cardiolipin synthase catalyzes the synthesis of cardiolipin by transferring a phosphatidyl group from a second CDP-diacylglycerol to PG. It requires a divalent metal cation cofactor.

## Reactions among these elements
1. Dihydroxyacetone phosphate + NADH => Glycerol 3-phosphate + NAD; enzyme: Glycerol-3-phosphate dehydrogenase [NAD(+)], cytoplasmic (GPD1)
2. Isododecanoyl-CoA + Glycerol 3-phosphate => Coenzyme A + LysoPA(i-12:0/0:0); enzyme: Glycerol-3-phosphate acyltransferase (GPAM)

## Proteins
Glycerol-3-phosphate dehydrogenase [NAD(+)], cytoplasmic (GPD1, P21695); 1-Acyl-sn-glycerol-3-phosphate acyltransferase epsilon (AGPAT5, Q9NUQ2); Phosphatidate cytidylyltransferase 2 (CDS2, O95674); CDP-diacylglycerol--glycerol-3-phosphate 3-phosphatidyltransferase, mitochondrial (PGS1, Q32NB8); Phosphatidylglycerophosphatase and protein-tyrosine phosphatase 1 (PTPMT1, Q8WUK0); Cardiolipin synthase (CRLS1, Q9UJA2); Glycerol-3-phosphate acyltransferase

## Genes in the diagram
GPAM

## Metabolites
CDP-DG(14:0/22:0); Coenzyme A; Cytidine monophosphate; Cytidine triphosphate; Dihydroxyacetone phosphate; Glycerol 3-phosphate; Hydrogen Ion; Isododecanoyl-CoA; LysoPA(i-12:0/0:0); NAD; NADH; PG(16:0/16:0); Phosphate; Pyrophosphate; Tridecanoyl-CoA; Water

## References
PMID 16678169, PMID 21173190, PMID 22409430, PMID 16460752, PMID 24549054, PMID 7772607, PMID 14702039, PMID 17974005